Rectum.out.p_ctg.gfa.seq.fa.len.linear.fa.bin.1282 (ParkinsonLab/ChickenGIT_modeling): glycolysis IV (plant cytosol)
Organism: an organism or community that the file does not name
17 reactions and 6 genes.
The model file names no subsystems; reactions are grouped by the subsystem or pathway that their identifiers have in BiGG, VMH, KEGG or MetaCyc, so a group may be only a fragment of its pathway.

- 2-Phospho-D-glycerate ⇌ H2O + Phosphoenolpyruvate in the cytosol. 2-phospho-D-glycerate hydro-lyase (phosphoenolpyruvate-forming) (EC 4.2.1.11), encoded by Rectum_out_p_ctg_gfa_seq_fa_len_linear_f_967890_969125.
- ADP + H+ + Phosphoenolpyruvate → ATP + Pyruvate in the cytosol. ATP:pyruvate 2-O-phosphotransferase (EC 2.7.1.40), encoded by Rectum_out_p_ctg_gfa_seq_fa_len_linear_f_121427_122818.
- H+ + Phosphoenolpyruvate + GDP → Pyruvate + GTP in the cytosol. GTP:pyruvate 2-O-phosphotransferase (EC 2.7.1.40), encoded by Rectum_out_p_ctg_gfa_seq_fa_len_linear_f_121427_122818.
- H+ + Phosphoenolpyruvate + CDP → Pyruvate + CTP in the cytosol. CTP:pyruvate 2-O-phosphotransferase (EC 2.7.1.40), encoded by Rectum_out_p_ctg_gfa_seq_fa_len_linear_f_121427_122818.
- H+ + UDP + Phosphoenolpyruvate → Pyruvate + UTP in the cytosol. UTP:pyruvate 2-O-phosphotransferase (EC 2.7.1.40), encoded by Rectum_out_p_ctg_gfa_seq_fa_len_linear_f_121427_122818.
- H+ + Phosphoenolpyruvate + IDP → Pyruvate + ITP in the cytosol. ITP:pyruvate 2-O-phosphotransferase (EC 2.7.1.40), encoded by Rectum_out_p_ctg_gfa_seq_fa_len_linear_f_121427_122818.
- H+ + Phosphoenolpyruvate + dADP → Pyruvate + dATP in the cytosol. dATP:pyruvate 2-O-phosphotransferase (EC 2.7.1.40), encoded by Rectum_out_p_ctg_gfa_seq_fa_len_linear_f_121427_122818.
- H+ + Phosphoenolpyruvate + dGDP → Pyruvate + dGTP in the cytosol. dGTP:pyruvate 2-O-phosphotransferase (EC 2.7.1.40), encoded by Rectum_out_p_ctg_gfa_seq_fa_len_linear_f_121427_122818.
- H+ + Phosphoenolpyruvate + NDP → Pyruvate + NTP in the cytosol. NTP:pyruvate O2-phosphotransferase (EC 2.7.1.40), encoded by Rectum_out_p_ctg_gfa_seq_fa_len_linear_f_121427_122818.
- D-fructose-1,6-bisphosphate ⇌ Glyceraldehyde3-phosphate + Glycerone-phosphate in the cytosol. D-fructose-1,6-bisphosphate D-glyceraldehyde-3-phosphate-lyase (glycerone-phosphate-forming) (EC 4.1.2.13, 4.1.2.7), encoded by Rectum_out_p_ctg_gfa_seq_fa_len_linear_f_958732_959550.
- Sedoheptulose 1,7-bisphosphate ⇌ Glycerone-phosphate + D-Erythrose4-phosphate in the cytosol. Sedoheptulose 1,7-bisphosphate D-glyceraldehyde-3-phosphate-lyase (EC 4.1.2.13, 4.1.2.7), encoded by Rectum_out_p_ctg_gfa_seq_fa_len_linear_f_958732_959550.
- D-fructose-1-phosphate ⇌ Glycerone-phosphate + D-Glyceraldehyde in the cytosol. D-Fructose 1-phosphate D-glyceraldehyde-3-phosphate-lyase (EC 4.1.2.13, 4.1.2.7), encoded by Rectum_out_p_ctg_gfa_seq_fa_len_linear_f_958732_959550.
- 1,6-di-O-phosphonato-beta-D-fructofuranose ⇌ Glyceraldehyde3-phosphate + Glycerone-phosphate in the cytosol. beta-D-fructose-1,6-bisphosphate D-glyceraldehyde-3-phosphate-lyase (glycerone-phosphate-forming) (EC 4.1.2.13, 4.1.2.7), encoded by Rectum_out_p_ctg_gfa_seq_fa_len_linear_f_958732_959550.
- Phosphate + NAD + Glyceraldehyde3-phosphate ⇌ H+ + NADH + 1,3-Bisphospho-D-glycerate in the cytosol. D-Glyceraldehyde-3-phosphate:NAD+ oxidoreductase(phosphorylating) (EC 1.2.1.12), encoded by Rectum_out_p_ctg_gfa_seq_fa_len_linear_f_818616_817624.
- ATP + 3-Phosphoglycerate ⇌ ADP + 1,3-Bisphospho-D-glycerate in the cytosol. ATP:3-phospho-D-glycerate 1-phosphotransferase (EC 2.7.2.3), encoded by Rectum_out_p_ctg_gfa_seq_fa_len_linear_f_815806_814628.
- 2-Phospho-D-glycerate ⇌ 3-Phosphoglycerate in the cytosol. 2-Phospho-D-glycerate 2,3-phosphomutase (EC 5.4.2.12), encoded by Rectum_out_p_ctg_gfa_seq_fa_len_linear_f_1062871_1064373.
- 3-Phospho-D-erythronate ⇌ H2O + Phosphoenol-4-deoxy-3-tetrulosonate in the cytosol. 3-Phospho-D-erythronate hydro-lyase (EC 4.2.1.11), encoded by Rectum_out_p_ctg_gfa_seq_fa_len_linear_f_967890_969125.

Genes: Rectum_out_p_ctg_gfa_seq_fa_len_linear_f_121427_122818, Rectum_out_p_ctg_gfa_seq_fa_len_linear_f_967890_969125, Rectum_out_p_ctg_gfa_seq_fa_len_linear_f_818616_817624, Rectum_out_p_ctg_gfa_seq_fa_len_linear_f_958732_959550, Rectum_out_p_ctg_gfa_seq_fa_len_linear_f_815806_814628, Rectum_out_p_ctg_gfa_seq_fa_len_linear_f_1062871_1064373